cerevisiaeMod1accoa (notblank/Sacaromises-B-and-C): Threonine and Lysine Metabolism
Organism: Saccharomyces cerevisiae S288C
19 reactions and 14 genes.
The model file names no subsystems; reactions are grouped by the subsystem or pathway that their identifiers have in BiGG, VMH, KEGG or MetaCyc, so a group may be only a fragment of its pathway.

1. L aminoadipate semialdehyde dehydrogenase  NADPH, EC 1.2.1.95, 1.2.1.
   L 2 Aminoadipate + ATP + H+ + Nicotinamide adenine dinucleotide phosphate - reduced => L 2 Aminoadipate 6 semialdehyde + AMP + Nicotinamide adenine dinucleotide phosphate + Diphosphate  (cytosol)
   Genes: LYS2 [YBR115C] and LYS5 [YGL154C]

2. Saccharopine dehydrogenase  NADP  L glutamate forming, EC 1.5.1.10, 1.5.1.9
   L 2 Aminoadipate 6 semialdehyde + L-Glutamate + H+ + Nicotinamide adenine dinucleotide phosphate - reduced <=> H2O + Nicotinamide adenine dinucleotide phosphate + L Saccharopine  (cytosol)
   Genes: LYS9 [YNR050C]

3. Saccharopine dehydrogenase  NAD  L lysine forming, EC 1.5.1.7
   H2O + Nicotinamide adenine dinucleotide + L Saccharopine <=> 2-Oxoglutarate + H+ + L-Lysine + Nicotinamide adenine dinucleotide - reduced  (cytosol)
   Genes: LYS1 [YIR034C]

4. L aminoadipate semialdehyde dehydrogenase  NADH, EC 1.2.1.31
   L 2 Aminoadipate + ATP + H+ + Nicotinamide adenine dinucleotide - reduced => L 2 Aminoadipate 6 semialdehyde + AMP + Nicotinamide adenine dinucleotide + Diphosphate  (cytosol)
   Genes: LYS2 [YBR115C] and LYS5 [YGL154C]

5. Aspartate kinase, EC 2.7.2.4
   L-Aspartate + ATP => 4-Phospho-L-aspartate + ADP  (cytosol)
   Genes: HOM3 [YER052C]

6. Aspartate-semialdehyde dehydrogenase, EC 1.2.1.11
   4-Phospho-L-aspartate + H+ + Nicotinamide adenine dinucleotide phosphate - reduced => L-Aspartate 4-semialdehyde + Nicotinamide adenine dinucleotide phosphate + Phosphate  (cytosol)
   Genes: HOM2 [YDR158W]

7. Homoserine dehydrogenase (NADPH), EC 1.1.1.3
   L-Aspartate 4-semialdehyde + H+ + Nicotinamide adenine dinucleotide phosphate - reduced => L-Homoserine + Nicotinamide adenine dinucleotide phosphate  (cytosol)
   Genes: HOM6 [YJR139C]

8. Homoserine kinase, EC 2.7.1.39
   ATP + L-Homoserine => ADP + H+ + O-Phospho-L-homoserine  (cytosol)
   Genes: THR1 [YHR025W]

9. Threonine synthase, EC 4.2.3.1
   H2O + O-Phospho-L-homoserine => Phosphate + L-Threonine  (cytosol)
   Genes: THR4 [YCR053W]

10. Threonine aldolase, EC 4.1.2.48, 4.1.2.5
   L-Threonine => Acetaldehyde + Glycine  (cytosol)
   Genes: GLY1 [YEL046C]

11. L-allo-threonine dehydrogenase, EC 1.1.1.381
   L-Allo-threonine + Nicotinamide adenine dinucleotide phosphate <=> L-2-Amino-3-oxobutanoate + H+ + Nicotinamide adenine dinucleotide phosphate - reduced  (cytosol)
   Genes: ORA1 [YMR226C]

12. L-2-amino-3-oxobutanoate decarboxylation (spontaneous), EC 1.1.1.381
   L-2-Amino-3-oxobutanoate + H+ => Aminoacetone + CO2  (cytosol)

13. 2 methylcitrate dehydratase  mitochondrial
   2 Hydroxybutane 1 2 4 tricarboxylate <=> But 1 ene 1 2 4 tricarboxylate + H2O  (mitochondria)

14. Homoacontinate hydratase  mitochondrial, EC 4.2.1.114, 4.2.1.36
   But 1 ene 1 2 4 tricarboxylate + H2O <=> Homoisocitrate  (mitochondria)
   Genes: LYS4 [YDR234W]

15. Homoisocitrate dehydrogenase, EC 1.1.1.155, 1.1.1.286, 1.1.1.87
   Homoisocitrate + Nicotinamide adenine dinucleotide <=> H+ + Nicotinamide adenine dinucleotide - reduced + Oxaloglutarate  (mitochondria)
   Genes: LYS12 [YIL094C]

16. Non enzymatic reaction, EC 1.1.1.286, 1.1.1.87
   H+ + Oxaloglutarate <=> 2 Oxoadipate + CO2  (mitochondria)

17. L-allo-Threonine Aldolase
   L-Allo-threonine => Acetaldehyde + Glycine  (cytosol)
   Genes: GLY1 [YEL046C]

18. L threonine deaminase  mitochondrial, EC 4.3.1.19
   L-Threonine => 2-Oxobutanoate + Ammonium  (mitochondria)
   Genes: ILV1 [YER086W]

19. 2 Oxobutanoate dehydrogenase
   2-Oxobutanoate + Coenzyme A + Nicotinamide adenine dinucleotide => CO2 + Nicotinamide adenine dinucleotide - reduced + Propanoyl-CoA  (mitochondria)